One subsystem of 1018 (emmaatlls/git_repository_emma), a genome-scale metabolic model of an organism or community that the file does not name: 55 reactions and 40 genes.
The model file names no subsystems; reactions are grouped by the subsystem or pathway that their identifiers have in BiGG, VMH, KEGG or MetaCyc, so a group may be only a fragment of its pathway.

- FAD + Stearoyl-CoA (n-C18:0CoA) ⇌ FADH2 + Trans-Octadec-2-enoyl-CoA in the cytosol. Acyl-CoA dehydrogenase (octadecanoyl-CoA), encoded by ALHEKM_01116 or ALHEKM_03686 or ALHEKM_05126 or ALHEKM_05359 or ALHEKM_05574 or ALHEKM_05601. Rhea 40843, 40844; MetaNetX MNXR95317.
- Octadecenoyl-CoA (n-C18:1CoA) ⇌ Trans-Octadec-2-enoyl-CoA in the cytosol. 3-cis-2-trans-enoyl-CoA isomerase (EC 5.3.3.8), encoded by ALHEKM_00184 or ALHEKM_00384 or ALHEKM_02501 or ALHEKM_04709. MetaNetX MNXR96942.
- (S)-3-Hydroxyoctadecanoyl-CoA ⇌ H2O + Trans-Octadec-2-enoyl-CoA in the cytosol. 3-hydroxyacyl-CoA dehydratase (3-hydroxyoctadecanoyl-CoA) (EC 4.2.1.134, 4.2.1.17), encoded by ALHEKM_00184 or ALHEKM_00384 or ALHEKM_01047 or ALHEKM_01710 or ALHEKM_02501 or ALHEKM_04709. MetaNetX MNXR97893.
- Tetradecenoyl-CoA (n-C14:1CoA) ⇌ Trans-Tetradec-2-enoyl-CoA in the cytosol. 3-cis-2-trans-enoyl-CoA isomerase (EC 5.3.3.8), encoded by ALHEKM_00184 or ALHEKM_00384 or ALHEKM_02501 or ALHEKM_04709. MetaNetX MNXR96940.
- FAD + Tetradecanoyl-CoA (n-C14:0CoA) ⇌ FADH2 + Trans-Tetradec-2-enoyl-CoA in the cytosol. Acyl-CoA dehydrogenase (tetradecanoyl-CoA) (EC 1.3.3.6, 1.3.8.7, 1.3.8.8, 1.3.8.9, 1.3.99.-, 1.3.99.3), encoded by ALHEKM_01116 or ALHEKM_01833 or ALHEKM_03380 or ALHEKM_03686 or ALHEKM_05126 or ALHEKM_05359 or ALHEKM_05574. Rhea 28358, 28359; KEGG R03990; MetaNetX MNXR95300.
- (S)-3-Hydroxytetradecanoyl-CoA ⇌ H2O + Trans-Tetradec-2-enoyl-CoA in the cytosol. 3-hydroxyacyl-CoA dehydratase (3-hydroxytetradecanoyl-CoA) (EC 4.2.1.17, 4.2.1.74), encoded by ALHEKM_00184 or ALHEKM_00384 or ALHEKM_01047 or ALHEKM_01710 or ALHEKM_01838 or ALHEKM_02501 or ALHEKM_04709. Rhea 31171, 31172; KEGG R04740; MetaNetX MNXR97891.
- Hexadecenoyl-CoA (n-C16:1CoA) ⇌ Trans-Hexadec-2-enoyl-CoA in the cytosol. 3-cis-2-trans-enoyl-CoA isomerase (EC 5.3.3.8), encoded by ALHEKM_00184 or ALHEKM_00384 or ALHEKM_02501 or ALHEKM_04709. MetaNetX MNXR96941.
- FAD + Palmitoyl-CoA (n-C16:0CoA) ⇌ FADH2 + Trans-Hexadec-2-enoyl-CoA in the cytosol. Acyl-CoA dehydrogenase (hexadecanoyl-CoA) (EC 1.3.3.6, 1.3.8.7, 1.3.8.8, 1.3.8.9, 1.3.99.-, 1.3.99.3), encoded by ALHEKM_01116 or ALHEKM_03686 or ALHEKM_05126 or ALHEKM_05359 or ALHEKM_05574 or ALHEKM_05601. Rhea 30747, 30748; KEGG R01279; MetaNetX MNXR95301.
- (S)-3-Hydroxyhexadecanoyl-CoA ⇌ H2O + Trans-Hexadec-2-enoyl-CoA in the cytosol. 3-hydroxyacyl-CoA dehydratase (3-hydroxyhexadecanoyl-CoA) (EC 4.2.1.17, 4.2.1.74), encoded by ALHEKM_00184 or ALHEKM_00384 or ALHEKM_01047 or ALHEKM_01710 or ALHEKM_01838 or ALHEKM_02501 or ALHEKM_04709. Rhea 31163, 31164; KEGG R04738; MetaNetX MNXR97892.
- 3-Oxododecanoyl-CoA + CoA → Acetyl-CoA + Decanoyl-CoA (n-C10:0CoA) in the cytosol. 3-ketoacyl-CoA thiolase, encoded by ALHEKM_01630.
- 2 Acetyl-CoA ⇌ Acetoacetyl-CoA + CoA in the cytosol. Acetyl-CoA C-acetyltransferase (EC 2.3.1.9), encoded by ALHEKM_00838 or ALHEKM_00846 or ALHEKM_01050 or ALHEKM_01135 or ALHEKM_01630 or ALHEKM_02906 or ALHEKM_05572 or ALHEKM_05597 or ALHEKM_06011. Rhea 21036, 21037; KEGG R00238; MetaNetX MNXR95194.
- Acetoacetyl-CoA + H+ + NADH ⇌ (S)-3-Hydroxybutanoyl-CoA + NAD+ in the cytosol. 3-hydroxyacyl-CoA dehydrogenase (acetoacetyl-CoA) (EC 1.1.1.35), encoded by ALHEKM_00598 or ALHEKM_01047 or ALHEKM_01440 or ALHEKM_04375. Rhea 30799, 30800; KEGG R01975; MetaNetX MNXR100541.
- (S)-3-Hydroxybutanoyl-CoA ⇌ Crotonoyl-CoA + H2O in the cytosol. 3-hydroxyacyl-CoA dehydratase (3-hydroxybutanoyl-CoA) (EC 4.2.1.150, 4.2.1.17, 4.2.1.55), encoded by ALHEKM_00184 or ALHEKM_00384 or ALHEKM_01047 or ALHEKM_01710 or ALHEKM_02501 or ALHEKM_04709. Rhea 26558, 26559; KEGG R03026; MetaNetX MNXR97883.
- Crotonoyl-CoA + FADH2 → Butanoyl-CoA + FAD in the cytosol. Acyl-CoA dehydrogenase (butanoyl-CoA), encoded by ALHEKM_05126.
- Acetyl-CoA + Butanoyl-CoA ⇌ 3-Oxohexanoyl-CoA + CoA in the cytosol. Acetyl-CoA C-acyltransferase (butanoyl-CoA) (r) (EC 2.3.1.16, 2.3.1.9), encoded by ALHEKM_05597. Rhea 31111, 31112; KEGG R01177; MetaNetX MNXR95196.
- 3-Oxohexanoyl-CoA + CoA → Acetyl-CoA + Butanoyl-CoA in the cytosol. 3-ketoacyl-CoA thiolase, encoded by ALHEKM_01630.
- Acetyl-CoA + Hexanoyl-CoA (n-C6:0CoA) ⇌ 3-Oxooctanoyl-CoA + CoA in the cytosol. Acetyl-CoA C-acyltransferase (hexanoyl-CoA) (r) (EC 2.3.1.9), encoded by ALHEKM_05597. MetaNetX MNXR95197.
- 3-Oxooctanoyl-CoA + CoA → Acetyl-CoA + Hexanoyl-CoA (n-C6:0CoA) in the cytosol. 3-ketoacyl-CoA thiolase, encoded by ALHEKM_01630.
- Acetyl-CoA + Octanoyl-CoA (n-C8:0CoA) ⇌ 3-Oxodecanoyl-CoA + CoA in the cytosol. Acetyl-CoA C-acyltransferase (octanoyl-CoA) (r) (EC 2.3.1.16, 2.3.1.9), encoded by ALHEKM_05597. Rhea 31087, 31088; KEGG R03778; MetaNetX MNXR95198.
- 3-Oxodecanoyl-CoA + CoA → Acetyl-CoA + Octanoyl-CoA (n-C8:0CoA) in the cytosol. 3-ketoacyl-CoA thiolase, encoded by ALHEKM_01630.
- Acetyl-CoA + Decanoyl-CoA (n-C10:0CoA) ⇌ 3-Oxododecanoyl-CoA + CoA in the cytosol. Acetyl-CoA C-acyltransferase (decanoyl-CoA) (r) (EC 2.3.1.9), encoded by ALHEKM_05597. MetaNetX MNXR95199.
- 3-Oxododecanoyl-CoA + H+ + NADH ⇌ (S)-3-Hydroxydodecanoyl-CoA + NAD+ in the cytosol. 3-hydroxyacyl-CoA dehydrogenase (3-oxododecanoyl-CoA) (EC 1.1.1.211, 1.1.1.35), encoded by ALHEKM_01047 or ALHEKM_01440 or ALHEKM_05599. Rhea 31179, 31180; KEGG R04741; MetaNetX MNXR100546.
- (S)-3-Hydroxydodecanoyl-CoA ⇌ Trans-Dodec-2-enoyl-CoA + H2O in the cytosol. 3-hydroxyacyl-CoA dehydratase (3-hydroxydodecanoyl-CoA) (EC 4.2.1.17, 4.2.1.74), encoded by ALHEKM_00184 or ALHEKM_00384 or ALHEKM_01047 or ALHEKM_01710 or ALHEKM_02501 or ALHEKM_04709. Rhea 31075, 31076; KEGG R04170; MetaNetX MNXR97890.
- Dodecanoyl-CoA (n-C12:0CoA) + FAD ⇌ Trans-Dodec-2-enoyl-CoA + FADH2 in the cytosol. Acyl-CoA dehydrogenase (dodecanoyl-CoA) (EC 1.3.3.6, 1.3.8.7, 1.3.8.8, 1.3.99.-, 1.3.99.3), encoded by ALHEKM_01116 or ALHEKM_01833 or ALHEKM_03380 or ALHEKM_03686 or ALHEKM_05126 or ALHEKM_05359 or ALHEKM_05574. Rhea 31039, 31040; KEGG R03857; MetaNetX MNXR95299.
- (S)-3-Hydroxydodecanoyl-CoA + NAD+ → 3-Oxododecanoyl-CoA + H+ + NADH in the cytosol. 3-hydroxyacyl-CoA dehydrogenase (3-oxododecanoyl-CoA) (EC 1.1.1.211, 1.1.1.35), encoded by ALHEKM_01047 or ALHEKM_04375. Rhea 31179, 31180; KEGG R04741; MetaNetX MNXR100546.
- Acetyl-CoA + Tetradecanoyl-CoA (n-C14:0CoA) ⇌ 3-Oxohexadecanoyl-CoA + CoA in the cytosol. Acetyl-CoA C-acyltransferase (tetradecanoyl-CoA) (r) (EC 2.3.1.155, 2.3.1.16, 2.3.1.9), encoded by ALHEKM_05597. Rhea 18161, 18162; KEGG R03991; MetaNetX MNXR95203.
- 3-Oxohexadecanoyl-CoA + CoA → Acetyl-CoA + Tetradecanoyl-CoA (n-C14:0CoA) in the cytosol. 3-ketoacyl-CoA thiolase, encoded by ALHEKM_01630.
- 3-Oxooctadecanoyl-CoA + CoA ⇌ Acetyl-CoA + Palmitoyl-CoA (n-C16:0CoA) in the cytosol. Acetyl-CoA acyltransferase (hexadecanoyl-CoA), (r), encoded by ALHEKM_01630. Rhea 35279, 35280; MetaNetX MNXR95204.
- Acetyl-CoA + ATP + Bicarbonate → ADP + H+ + Malonyl CoA + Phosphate in the cytosol. Acetyl-CoA carboxylase (EC 6.4.1.2), encoded by ALHEKM_01072 or ALHEKM_01650 or ALHEKM_05344 or ALHEKM_07216 or (ALHEKM_01072 and ALHEKM_03151) or (ALHEKM_01650 and ALHEKM_05682) or (ALHEKM_01650 and ALHEKM_07216) or (ALHEKM_05344 and ALHEKM_07216) or (ALHEKM_05682 and ALHEKM_07216) or (ALHEKM_02171 and ALHEKM_03151 and ALHEKM_05468) or (ALHEKM_03151 and ALHEKM_05468 and ALHEKM_05469) or (ALHEKM_02171 and ALHEKM_03151 and ALHEKM_05468 and ALHEKM_05469). Rhea 11308, 11309; KEGG R00742; MetaNetX MNXR95219.
- Acetyl-CoA + Oxalate ⇌ Acetate + Oxalyl-CoA in the cytosol. Acetyl-CoA:oxalate CoA-transferase, encoded by ALHEKM_00896.
- Acetyl-CoA + Propanoyl-CoA ⇌ 3-Ocopentanoyl-CoA + CoA in the cytosol. Acetyl-CoA C-acyltransferase (3-oxovaleryl-CoA), encoded by ALHEKM_01630. MetaNetX MNXR105195.
- 3-Ocopentanoyl-CoA + H+ + NADH ⇌ 3-Hydroxypentoyl-CoA + NAD+ in the cytosol. 3-hydroxyacyl-CoA dehydrogenase (3-hydroxyacyl-CoA dehydrogenase (3-oxovaleryl-CoA)), encoded by ALHEKM_01440 or ALHEKM_04375. MetaNetX MNXR100745.
- 3-Hydroxypentoyl-CoA ⇌ H2O + Pent-2-enoyl-CoA in the cytosol. 3-hydroxyacyl-CoA dehydratase (3-hydroxypentanoyl-CoA), encoded by ALHEKM_00184 or ALHEKM_00384 or ALHEKM_01710 or ALHEKM_02501 or ALHEKM_04709. MetaNetX MNXR105198.
- 3-Oxohexadecanoyl-CoA + H+ + NADH ⇌ (S)-3-Hydroxyhexadecanoyl-CoA + NAD+ in the cytosol. 3-hydroxyacyl-CoA dehydrogenase (3-oxohexadecanoyl-CoA) (EC 1.1.1.211, 1.1.1.35), encoded by ALHEKM_01047 or ALHEKM_01440 or ALHEKM_05599. Rhea 31159, 31160; KEGG R04737; MetaNetX MNXR100548.
- (S)-3-Hydroxyhexadecanoyl-CoA + NAD+ → 3-Oxohexadecanoyl-CoA + H+ + NADH in the cytosol. 3-hydroxyacyl-CoA dehydrogenase (3-oxohexadecanoyl-CoA) (EC 1.1.1.211, 1.1.1.35), encoded by ALHEKM_01047 or ALHEKM_04375. Rhea 31159, 31160; KEGG R04737; MetaNetX MNXR100548.
- FAD + Octanoyl-CoA (n-C8:0CoA) ⇌ FADH2 + Trans-Oct-2-enoyl-CoA in the cytosol. Acyl-CoA dehydrogenase (octanoyl-CoA) (EC 1.3.3.6, 1.3.8.7, 1.3.8.8, 1.3.99.-, 1.3.99.3), encoded by ALHEKM_01116 or ALHEKM_01833 or ALHEKM_03686 or ALHEKM_05126 or ALHEKM_05359 or ALHEKM_05574. Rhea 30943, 30944; KEGG R03777; MetaNetX MNXR95304.
- (S)-3-Hydroxyoctanoyl-CoA ⇌ H2O + Trans-Oct-2-enoyl-CoA in the cytosol. 3-hydroxyacyl-CoA dehydratase (3-hydroxyoctanoyl-CoA) (EC 4.2.1.17, 4.2.1.74), encoded by ALHEKM_00184 or ALHEKM_00384 or ALHEKM_01047 or ALHEKM_01710 or ALHEKM_01838 or ALHEKM_02501 or ALHEKM_04709. Rhea 31199, 31200; KEGG R04746; MetaNetX MNXR97888.
- 3-Oxodecanoyl-CoA + H+ + NADH ⇌ (S)-3-Hydroxydecanoyl-CoA + NAD+ in the cytosol. 3-hydroxyacyl-CoA dehydrogenase (3-oxodecanoyl-CoA) (EC 1.1.1.211, 1.1.1.35), encoded by ALHEKM_01047 or ALHEKM_01440 or ALHEKM_05599. Rhea 31187, 31188; KEGG R04743; MetaNetX MNXR100545.
- (S)-3-Hydroxydecanoyl-CoA ⇌ Trans-Dec-2-enoyl-CoA + H2O in the cytosol. 3-hydroxyacyl-CoA dehydratase (3-hydroxydecanoyl-CoA) (EC 4.2.1.17, 4.2.1.74), encoded by ALHEKM_00184 or ALHEKM_00384 or ALHEKM_01047 or ALHEKM_01710 or ALHEKM_01838 or ALHEKM_02501 or ALHEKM_04709. Rhea 31191, 31192; KEGG R04744; MetaNetX MNXR97889.
- Decanoyl-CoA (n-C10:0CoA) + FAD ⇌ Trans-Dec-2-enoyl-CoA + FADH2 in the cytosol. Acyl-CoA dehydrogenase (decanoyl-CoA) (EC 1.3.99.3), encoded by ALHEKM_01116 or ALHEKM_01833 or ALHEKM_03380 or ALHEKM_03686 or ALHEKM_05126 or ALHEKM_05359 or ALHEKM_05574. MetaNetX MNXR95298.
- (S)-3-Hydroxydecanoyl-CoA + NAD+ → 3-Oxodecanoyl-CoA + H+ + NADH in the cytosol. 3-hydroxyacyl-CoA dehydrogenase (3-oxodecanoyl-CoA) (EC 1.1.1.211, 1.1.1.35), encoded by ALHEKM_01047 or ALHEKM_04375. Rhea 31187, 31188; KEGG R04743; MetaNetX MNXR100545.
- FAD + Hexanoyl-CoA (n-C6:0CoA) ⇌ FADH2 + Trans-Hex-2-enoyl-CoA in the cytosol. Acyl-CoA dehydrogenase (hexanoyl-CoA) (EC 1.3.99.3), encoded by ALHEKM_01116 or ALHEKM_01633 or ALHEKM_01833 or ALHEKM_03686 or ALHEKM_05126 or ALHEKM_05359 or ALHEKM_05574. MetaNetX MNXR95303.
- (S)-3-Hydroxyhexanoyl-CoA ⇌ H2O + Trans-Hex-2-enoyl-CoA in the cytosol. 3-hydroxyacyl-CoA dehydratase (3-hydroxyhexanoyl-CoA) (EC 4.2.1.17, 4.2.1.74), encoded by ALHEKM_00184 or ALHEKM_00384 or ALHEKM_01047 or ALHEKM_01710 or ALHEKM_01838 or ALHEKM_02501 or ALHEKM_04709. Rhea 30547, 30548; KEGG R04749; MetaNetX MNXR97886.
- 3-Oxooctanoyl-CoA + H+ + NADH ⇌ (S)-3-Hydroxyoctanoyl-CoA + NAD+ in the cytosol. 3-hydroxyacyl-CoA dehydrogenase (3-oxooctanoyl-CoA) (EC 1.1.1.211, 1.1.1.35), encoded by ALHEKM_01047 or ALHEKM_01440 or ALHEKM_05599. Rhea 31195, 31196; KEGG R04745; MetaNetX MNXR100544.
- (S)-3-Hydroxyoctanoyl-CoA + NAD+ → 3-Oxooctanoyl-CoA + H+ + NADH in the cytosol. 3-hydroxyacyl-CoA dehydrogenase (3-oxooctanoyl-CoA) (EC 1.1.1.211, 1.1.1.35), encoded by ALHEKM_01047 or ALHEKM_04375. Rhea 31195, 31196; KEGG R04745; MetaNetX MNXR100544.
- Butanoyl-CoA + FAD → Crotonoyl-CoA + FADH2 in the cytosol. Acyl-CoA dehydrogenase (butanoyl-CoA) (EC 1.3.3.6, 1.3.8.1, 1.3.8.7, 1.3.99.-, 1.3.99.3), encoded by ALHEKM_01116 or ALHEKM_01633 or ALHEKM_03686 or ALHEKM_05126 or ALHEKM_05359 or ALHEKM_05574. Rhea 24004, 24005; KEGG R01175; MetaNetX MNXR95302.
- 3-Oxohexanoyl-CoA + H+ + NADH ⇌ (S)-3-Hydroxyhexanoyl-CoA + NAD+ in the cytosol. 3-hydroxyacyl-CoA dehydrogenase (3-oxohexanoyl-CoA) (EC 1.1.1.211, 1.1.1.35), encoded by ALHEKM_01047 or ALHEKM_01440 or ALHEKM_05599. Rhea 31143, 31144; KEGG R04748; MetaNetX MNXR100543.
- (S)-3-Hydroxyhexanoyl-CoA + NAD+ → 3-Oxohexanoyl-CoA + H+ + NADH in the cytosol. 3-hydroxyacyl-CoA dehydrogenase (3-oxohexanoyl-CoA) (EC 1.1.1.211, 1.1.1.35), encoded by ALHEKM_01047 or ALHEKM_04375. Rhea 31143, 31144; KEGG R04748; MetaNetX MNXR100543.
- (S)-3-Hydroxybutanoyl-CoA + NAD+ → Acetoacetyl-CoA + H+ + NADH in the cytosol. 3-hydroxyacyl-CoA dehydrogenase (acetoacetyl-CoA) (EC 1.1.1.35), encoded by ALHEKM_01047 or ALHEKM_04375 or ALHEKM_05815. Rhea 30799, 30800; KEGG R01975; MetaNetX MNXR100541.
- Acetoacetyl-CoA + CoA → 2 Acetyl-CoA in the cytosol. 3-ketoacyl-CoA thiolase (EC 2.3.1.9), encoded by ALHEKM_01630. Rhea 21036, 21037; KEGG R00238; MetaNetX MNXR95194.
- 3-Oxotetradecanoyl-CoA + CoA → Acetyl-CoA + Dodecanoyl-CoA (n-C12:0CoA) in the cytosol. 3-ketoacyl-CoA thiolase, encoded by ALHEKM_01630.
- 3-Oxotetradecanoyl-CoA + H+ + NADH ⇌ (S)-3-Hydroxytetradecanoyl-CoA + NAD+ in the cytosol. 3-hydroxyacyl-CoA dehydrogenase (3-oxotetradecanoyl-CoA) (EC 1.1.1.211, 1.1.1.35), encoded by ALHEKM_01047 or ALHEKM_01440 or ALHEKM_05599. Rhea 31167, 31168; KEGG R04739; MetaNetX MNXR100547.
- (S)-3-Hydroxytetradecanoyl-CoA + NAD+ → 3-Oxotetradecanoyl-CoA + H+ + NADH in the cytosol. 3-hydroxyacyl-CoA dehydrogenase (3-oxotetradecanoyl-CoA) (EC 1.1.1.211, 1.1.1.35), encoded by ALHEKM_01047 or ALHEKM_04375. Rhea 31167, 31168; KEGG R04739; MetaNetX MNXR100547.
- 3-Oxooctadecanoyl-CoA + H+ + NADH ⇌ (S)-3-Hydroxyoctadecanoyl-CoA + NAD+ in the cytosol. 3-hydroxyacyl-CoA dehydrogenase (3-oxooctadecanoyl-CoA), peroxisomal (EC 1.1.1.35), encoded by ALHEKM_01047 or ALHEKM_01440. MetaNetX MNXR100549.
- (S)-3-Hydroxyoctadecanoyl-CoA + NAD+ → 3-Oxooctadecanoyl-CoA + H+ + NADH in the cytosol. 3-hydroxyacyl-CoA dehydrogenase (3-oxooctadecanoyl-CoA) (EC 1.1.1.35), encoded by ALHEKM_01047 or ALHEKM_01710. MetaNetX MNXR100549.

Subsystem: Membrane Lipid Metabolism